NAD salvage pathway V (PNC V cycle) in Phycisphaera mikurensis
Subsystem of Phycisphaera-mikurensis (paromita98/RECONSTRUCTION-OF-GENOME-SCALE-METABOLIC-MODEL), a genome-scale metabolic model of Phycisphaera mikurensis. It holds 6 reactions and 1 gene.

- ATP + Nicotinamide ribonucleotide <=> NAD + PPi in the cytosol. ATP:nicotinamide-nucleotide adenylyltransferase (EC 2.7.7.18), no gene assigned. KEGG R00137; MetaNetX MNXR95841.
- PRPP + Niacin => PPi + Nicotinate ribonucleotide in the cytosol. Nicotinate D-ribonucleotide:diphosphate phosphoribosyltransferase (EC 6.3.4.21, 2.4.2.11), encoded by NC_017080_1_3608516_3609610.
- ATP + Nicotinate ribonucleotide <=> PPi + Deamido-NAD in the cytosol. ATP:nicotinamide-nucleotide adenylyltransferase (EC 2.7.7.18), no gene assigned. KEGG R03005; MetaNetX MNXR101978.
- NH3 + ATP + Deamido-NAD => 2 H+ + NAD + AMP + PPi in the cytosol. deamido-NAD+:ammonia ligase (AMP-forming) (EC 6.3.5.1), no gene assigned. KEGG R00189; MetaNetX MNXR101897.
- H2O + ATP + L-Glutamine + Deamido-NAD => 2 H+ + NAD + L-Glutamate + AMP + PPi in the cytosol. Deamido-NAD+:L-glutamine amido-ligase (AMP-forming) (EC 6.3.5.1), no gene assigned. KEGG R00257; MetaNetX MNXR97678.
- H2O + ATP + PRPP + Niacin => H+ + ADP + Phosphate + PPi + Nicotinate ribonucleotide in the cytosol. nicotinic acid mononucleotide pyrophosphorylase (EC 6.3.4.21, 2.4.2.11), encoded by NC_017080_1_3608516_3609610. KEGG R01724; MetaNetX MNXR101909.